Butanoate metabolism in an organism or community that the file does not name
Subsystem of S67_minglc_871_04-11-2021 (andreas-wagner-uzh/community-assembly-2022), a genome-scale metabolic model of an organism or community that the file does not name. It holds 8 reactions.
The model file names no subsystems; reactions are grouped by the subsystem or pathway that their identifiers have in BiGG, VMH, KEGG or MetaCyc, so a group may be only a fragment of its pathway.

1. Maleate cis-trans-isomerase (R01087)
   Maleate → fum  (cytosol)

2. 4-hydroxybutyryl-CoA dehydratase (R05337)
   4-Hydroxybutyryl-CoA ⇌ H2O + 3-Butenoyl-CoA  (cytosol)

3. (R)-Acetoin racemase (R02949)
   (-)-acetoin ⇌ ACTN  (cytosol)

4. (S,S)-Butane-2,3-diol:NAD+ oxidoreductase (R03707)
   NADH + H+ + ACTN → NAD + (S,S)-2,3-Butanediol  (cytosol)

5. Acetoin:NAD+ oxidoreductase (R02343)
   NAD + ACTN ⇌ NADH + H+ + DTYL  (cytosol)

6. (E)-Glutaconate CoA-transferase (R04000)
   Acetyl-CoA + 2-Hydroxyglutarate ⇌ Acetate + 2-Hydroxyglutaryl-CoA  (cytosol)

7. rxn02528 (R03545)
   NADPH + H+ + btal ⇌ NADP + n-Butanol  (cytosol)

8. butyraldehyde:NAD+ oxidoreductase (CoA-acetylating) (R01172)
   NAD + CoA + btal → NADH + H+ + btcoa  (cytosol)